Achromobacter xylosoxidans GCA_001275865.1 (cristalzucsd/Achromobacter_xylosoxidans), a genome-scale metabolic model of Achromobacter xylosoxidans: subsystems with one or two reactions
The model file names no subsystems; reactions are grouped by the subsystem or pathway that their identifiers have in BiGG, VMH, KEGG or MetaCyc, so a group may be only a fragment of its pathway.

1. HCO3 equilibration reaction, EC 4.2.1.1
   H2O + CO2 <=> H+ + Bicarbonate  (cytoplasm)
   Genes: G_KOQ37222__46__1 or G_KOQ36899__46__1
Subsystem: Butanoate metabolism

1. Uricase, EC 1.7.3.3
   O2 + 2 H2O + Urate => Hydrogen peroxide + CO2 + Allantoin  (cytoplasm)
   Genes: G_KOQ51309__46__1
Subsystem: Nucleotides and nucleic acids

1. Betaine-aldehyde dehydrogenase, EC 1.2.1.8
   NAD+ + H2O + Betaine aldehyde => 2 H+ + Glycine betaine + NADH  (cytoplasm)
   Genes: G_KOQ50432__46__1
Subsystem: Glycine, serine and threonine metabolism

1. Betaine-aldehyde dehydrogenase, EC 1.2.1.8
   NADP+ + H2O + Betaine aldehyde => 2 H+ + Glycine betaine + NADPH  (cytoplasm)
   Genes: G_KOQ50432__46__1
Subsystem: Alternate Carbon and Nitrogen source, Amines and Polyamines Metabolism

1. Cyanide sulfurtransferase, EC 2.8.1.1
   Hydrogen cyanide + Thiosulfate => Thiocyanate + H+ + Sulfite  (cytoplasm)
   Genes: G_KOQ48685__46__1 or G_KOQ50828__46__1
Subsystem: Sulfite metabolism

1. Superoxide dismutase, EC 1.15.1.1
   2 H+ + 2 Superoxide anion => O2 + Hydrogen peroxide  (cytoplasm)
   Genes: G_KOQ47773__46__1 or G_KOQ47773__46__1 or G_KOQ39177__46__1 or G_KOQ49123__46__1
2. Catalase, EC 1.11.1.21, 1.11.1.6
   2 Hydrogen peroxide => O2 + 2 H2O  (cytoplasm)
   Genes: G_KOQ46714__46__1 or G_KOQ46714__46__1
Subsystem: ROS Detoxification

1. Choline dehydrogenase, EC 1.1.1.1
   NAD+ + Choline => H+ + Betaine aldehyde + NADH  (cytoplasm)
   Genes: G_KOQ47707__46__1 or G_KOQ39158__46__1 or G_KOQ49681__46__1
Subsystem: Other Amino Acid Metabolism

1. Trans-aconitate methyltransferase, EC 2.1.1.144
   S-Adenosyl-L-methionine + Trans-Aconitate => S-Adenosyl-L-homocysteine + E-3-carboxy-2-pentenedioate 6-methyl ester  (cytoplasm)
   Genes: G_KOQ43431__46__1
2. Aconitate isomerase (spontaneous), EC 5.3.3.7
   Trans-Aconitate <=> Cis-Aconitate  (cytoplasm)
   Genes: none (spontaneous)
Subsystem: Alternate Carbon

1. ATP maintenance requirement, EC 3.6.1.5, 3.6.3.34, 3.6.3.20, 3.6.3.53, 3.6.3.8, 3.6.3.32, 3.6.4.12, 3.6.3.48, 3.6.3.40, 3.6.3.9, 3.6.3.23, 3.6.3.22, 3.6.3.54, 3.6.3.1, 3.6.1.8, 3.6.3.29, 3.6.3.17, 3.6.3.50, 3.6.3.39, 3.6.3.19, 3.6.3.4, 3.6.3.35, 3.6.3.16, 3.6.4.4, 3.6.3.37, 3.6.4.8, 3.6.3.31, 3.6.3.6, 3.6.4.5, 3.6.3.52, 3.6.3.2, 3.6.3.14, 3.6.3.51, 3.6.3.25, 3.6.3.38, 3.6.3.33, 3.6.3.43, 3.6.4.10, 3.6.4.13, 3.6.3.3, 3.6.3.10, 3.6.3.24, 3.6.3.44, 3.6.3.15, 3.6.3.5, 3.6.1.3, 3.6.1.15, 3.6.4.2, 3.6.4.3, 3.6.3.42, 3.6.3.11, 3.6.3.28, 3.6.3.30, 3.6.4.1, 3.6.4.11, 3.6.3.47, 3.6.4.6, 3.6.3.36, 3.6.3.21, 3.6.3.12, 3.6.3.18, 3.6.3.26, 3.6.3.27, 3.6.3.7, 3.6.4.9, 3.6.4.7, 3.6.3.46, 3.6.3.41, 3.6.3.49
   ATP + H2O => H+ + ADP + Phosphate  (cytoplasm)
2. Nucleoside-triphosphatase (ATP), EC 3.6.1.5, 3.6.3.34, 3.6.3.20, 3.6.3.53, 3.6.3.8, 3.6.3.32, 3.6.4.12, 3.6.3.48, 3.6.3.40, 3.6.3.9, 3.6.3.23, 3.6.3.22, 3.6.3.54, 3.6.3.1, 3.6.1.8, 3.6.3.29, 3.6.3.17, 3.6.3.50, 3.6.3.39, 3.6.3.19, 3.6.3.4, 3.6.3.35, 3.6.3.16, 3.6.4.4, 3.6.3.37, 3.6.4.8, 3.6.3.31, 3.6.3.6, 3.6.4.5, 3.6.3.52, 3.6.3.2, 3.6.3.14, 3.6.3.51, 3.6.3.25, 3.6.3.38, 3.6.3.33, 3.6.3.43, 3.6.4.10, 3.6.4.13, 3.6.3.3, 3.6.3.10, 3.6.3.24, 3.6.3.44, 3.6.3.15, 3.6.3.5, 3.6.1.3, 3.6.1.15, 3.6.4.2, 3.6.4.3, 3.6.3.42, 3.6.3.11, 3.6.3.28, 3.6.3.30, 3.6.4.1, 3.6.4.11, 3.6.3.47, 3.6.4.6, 3.6.3.36, 3.6.3.21, 3.6.3.12, 3.6.3.18, 3.6.3.26, 3.6.3.27, 3.6.3.7, 3.6.4.9, 3.6.4.7, 3.6.3.46, 3.6.3.41, 3.6.3.49
   ATP + H2O => H+ + ADP + Phosphate  (cytoplasm)
   Genes: G_KOQ49392__46__1 or G_KOQ38639__46__1
Subsystem: Biomass and maintenance functions

1. Selenophosphate synthase, EC 2.7.9.3
   ATP + H2O + Selenide => Phosphate + AMP + Selenophosphate  (cytoplasm)
   Genes: G_KOQ39136__46__1
Subsystem: Selenoamino acid metabolism

1. Hydrogen peroxide reductase (thioredoxin), EC 1.11.1.15, 1.11.1.16
   Hydrogen peroxide + Reduced thioredoxin => Oxidized thioredoxin + 2 H2O  (cytoplasm)
   Genes: (G_KOQ43344__46__1 and G_KOQ43345__46__1) or G_KOQ36777__46__1 or G_KOQ46350__46__1 or G_KOQ43660__46__1 or G_KOQ38471__46__1 or G_KOQ42648__46__1
Subsystem: Cofactor and Prosthetic Group Metabolism

1. Flavodoxin reductase (NADPH)
   2 Flavodoxin semi oxidized + NADPH => 2 Flavodoxin reduced + H+ + NADP+  (cytoplasm)
   Genes: G_KOQ42073__46__1
Subsystem: Iron uptake and metabolism

1. 3-oxoadipyl-CoA thiolase, EC 2.3.1.16, 2.3.1.174
   3-Oxoadipyl-CoA + CoA => Acetyl-CoA + Succinyl-CoA  (cytoplasm)
   Genes: G_KOQ43700__46__1 or G_KOQ50763__46__1 or G_KOQ45580__46__1 or G_KOQ44023__46__1 or G_KOQ46113__46__1 or G_KOQ46118__46__1 or G_KOQ48252__46__1 or G_KOQ48256__46__1 or G_KOQ36923__46__1 or G_KOQ42306__46__1
Subsystem: Benzoate degradation

1. Glutathione peridoxase, EC 1.11.1.9
   2 Reduced glutathione + Hydrogen peroxide => 2 H2O + Oxidized glutathione  (cytoplasm)
   Genes: G_KOQ46350__46__1
Subsystem: Glutathione metabolism

1. Hydroxymethylglutaryl-CoA lyase, EC 4.1.3.4
   Hydroxymethylglutaryl CoA => Acetyl-CoA + Acetoacetate  (cytoplasm)
   Genes: G_KOQ49575__46__1
Subsystem: Terpenoid backbone biosynthesis

1. Acid phosphatase (FMN), EC 3.1.3.102, 3.1.3.2
   H2O + FMN => Phosphate + Riboflavin  (cytoplasm)
   Genes: G_KOQ42610__46__1
Subsystem: Riboflavin metabolism